Cardiolipin Biosynthesis CL(14:0/14:0/i-15:0/18:0) (SMP0199219)

Organism: Homo sapiens
Category: Metabolite Pathway / Metabolic

Description:
Cardiolipin (CL) is an important component of the inner mitochondrial membrane where it constitutes about 20% of the total lipid composition. It is essential for the optimal function of numerous enzymes that are involved in mitochondrial energy metabolism (Wikipedia). Cardiolipin biosynthesis occurs mainly in the mitochondria, but there also exists an alternative synthesis route for CDP-diacylglycerol that takes place in the endoplasmic reticulum. This second route may supplement this pathway. All membrane-localized enzymes are coloured dark green in the image. First, dihydroxyacetone phosphate (or glycerone phosphate) from glycolysis is used by the cytosolic enzyme glycerol-3-phosphate dehydrogenase [NAD(+)] to synthesize sn-glycerol 3-phosphate. Second, the mitochondrial outer membrane enzyme glycerol-3-phosphate acyltransferase esterifies an acyl-group to the sn-1 position of sn-glycerol 3-phosphate to form 1-acyl-sn-glycerol 3-phosphate (lysophosphatidic acid or LPA). Third, the enzyme 1-acyl-sn-glycerol-3-phosphate acyltransferase converts LPA into phosphatidic acid (PA or 1,2-diacyl-sn-glycerol 3-phosphate) by esterifying an acyl-group to the sn-2 position of the glycerol backbone. PA is then transferred to the inner mitochondrial membrane to continue cardiolipin synthesis. Fourth, magnesium-dependent phosphatidate cytidylyltransferase catalyzes the conversion of PA into CDP-diacylglycerol. Fifth, CDP-diacylglycerol--glycerol-3-phosphate 3-phosphatidyltransferase synthesizes phosphatidylglycerophosphate (PGP). Sixth, phosphatidylglycerophosphatase and protein-tyrosine phosphatase dephosphorylates PGP to form phosphatidylglycerol (PG). Last, cardiolipin synthase catalyzes the synthesis of cardiolipin by transferring a phosphatidyl group from a second CDP-diacylglycerol to PG. It requires a divalent metal cation cofactor.

Proteins:
Glycerol-3-phosphate dehydrogenase [NAD(+)], cytoplasmic (GPD1, P21695); 1-Acyl-sn-glycerol-3-phosphate acyltransferase epsilon (AGPAT5, Q9NUQ2); Phosphatidate cytidylyltransferase 2 (CDS2, O95674); CDP-diacylglycerol--glycerol-3-phosphate 3-phosphatidyltransferase, mitochondrial (PGS1, Q32NB8); Phosphatidylglycerophosphatase and protein-tyrosine phosphatase 1 (PTPMT1, Q8WUK0); Cardiolipin synthase (CRLS1, Q9UJA2); Glycerol-3-phosphate acyltransferase

Genes in the diagram:
GPAM

Metabolites:
CDP-DG(14:0/14:0); Coenzyme A; Cytidine monophosphate; Cytidine triphosphate; Dihydroxyacetone phosphate; Glycerol 3-phosphate; Hydrogen Ion; LysoPA(14:0/0:0); NAD; NADH; PA(14:0/14:0); PG(16:0/16:0); PGP(14:0/14:0); Phosphate; Pyrophosphate; Tetradecanoyl-CoA ; Water

Reactions among these elements:
1. Dihydroxyacetone phosphate + NADH => Glycerol 3-phosphate + NAD; catalysed by Glycerol-3-phosphate dehydrogenase [NAD(+)], cytoplasmic (GPD1)
2. CDP-DG(14:0/14:0) + Glycerol 3-phosphate => PGP(14:0/14:0) + Cytidine monophosphate; catalysed by CDP-diacylglycerol--glycerol-3-phosphate 3-phosphatidyltransferase, mitochondrial
3. Tetradecanoyl-CoA  + Glycerol 3-phosphate => Coenzyme A + LysoPA(14:0/0:0); catalysed by Glycerol-3-phosphate acyltransferase (GPAM), glycerol-3-phosphate acyltransferase
4. LysoPA(14:0/0:0) + Tetradecanoyl-CoA  => Coenzyme A + PA(14:0/14:0); catalysed by 1-Acyl-sn-glycerol-3-phosphate acyltransferase epsilon

References:
PMID 16678169, PMID 21173190, PMID 22409430, PMID 18238778, PMID 24549054, PMID 7772607, PMID 14702039, PMID 17974005